Organism: Rattus norvegicus
Category: Metabolic

Description:
A triglyceride (TG, triacylglycerol, TAG, or triacylglyceride) is an ester derived from glycerol and three fatty acids. Triglycerides are the main constituents of body fat in humans and other animals, as well as vegetable fat. They are also present in the blood to enable the bidirectional transference of adipose fat and blood glucose from the liver, and are a major component of human skin oils (Wikipedia). De novo biosynthesis of triglycerides is also known as the phosphatidic acid pathway, and it is mainly associated with the liver and adipose tissue. All membrane-localized enzymes are coloured dark green in the image. First, dihydroxyacetone phosphate (or glycerone phosphate) from glycolysis is used by the cytosolic enzyme glycerol-3-phosphate dehydrogenase [NAD(+)] to synthesize sn-glycerol 3-phosphate. Second, the mitochondrial outer membrane enzyme glycerol-3-phosphate acyltransferase esterifies an acyl-group to the sn-1 position of sn-glycerol 3-phosphate to form 1-acyl-sn-glycerol 3-phosphate (lysophosphatidic acid or LPA). The next three steps are localized to the endoplasmic reticulum membrane. The enzyme 1-acyl-sn-glycerol-3-phosphate acyltransferase converts LPA into phosphatidic acid (1,2-diacyl-sn-glycerol 3-phosphate) by esterifying an acyl-group to the sn-2 position of the glycerol backbone. Next, magnesium-dependent phosphatidate phosphatase catalyzes the conversion of phosphatidic acid into diacylglycerol. Last, the enzyme diacylglycerol O-acyltransferase synthesizes triacylglycerol from diacylglycerol and a fatty acyl-CoA.

Reactions:
1. NADH + Dihydroxyacetone phosphate + Hydrogen Ion => NAD + Glycerol 3-phosphate; enzyme: Glycerol-3-phosphate dehydrogenase [NAD(+)], cytoplasmic (Gpd1l)
2. Glycerol 3-phosphate + cis-Vaccenoyl-CoA => Coenzyme A + LPA(18:1(11Z)/0:0); enzyme: Glycerol-3-phosphate acyltransferase 2, mitochondrial (Gpat2)
3. Transport: LPA(18:1(11Z)/0:0) [Mitochondrial Outer Membrane] => LPA(18:1(11Z)/0:0) [Endoplasmic Reticulum Membrane]
4. Stearidonoyl-CoA + LPA(18:1(11Z)/0:0) => Coenzyme A + PA(18:1(11Z)/18:4(6Z,9Z,12Z,15Z)); enzyme: 1-acylglycerol-3-phosphate O-acyltransferase 1
5. Water + PA(18:1(11Z)/18:4(6Z,9Z,12Z,15Z)) => DG(18:1(11Z)/18:4(6Z,9Z,12Z,15Z)/0:0) + Phosphate; enzyme: Lipin 2
6. Clupanodonoyl-CoA + DG(18:1(11Z)/18:4(6Z,9Z,12Z,15Z)/0:0) => Coenzyme A + TG(18:1(11Z)/18:4(6Z,9Z,12Z,15Z)/22:5(7Z,10Z,13Z,16Z,19Z)); enzyme: Diacylglycerol O-acyltransferase (Dgat1)

Linked pathways:
Glycolysis via Dihydroxyacetone phosphate

Proteins:
Glycerol-3-phosphate dehydrogenase [NAD(+)] (Gpd1l, D3ZAP9); Glycerol-3-phosphate acyltransferase 2, mitochondrial (Gpat2, D3ZI76); 1-acylglycerol-3-phosphate O-acyltransferase 1; Lipin 2; Diacylglycerol O-acyltransferase 1 (Dgat1, Q9ERM3)

Metabolites:
Clupanodonoyl-CoA; Coenzyme A; DG(18:1(11Z)/18:4(6Z,9Z,12Z,15Z)/0:0); Dihydroxyacetone phosphate; Glycerol 3-phosphate; Hydrogen Ion; LPA(18:1(11Z)/0:0); NAD; NADH; PA(18:1(11Z)/18:4(6Z,9Z,12Z,15Z)); Phosphate; Stearidonoyl-CoA; TG(18:1(11Z)/18:4(6Z,9Z,12Z,15Z)/22:5(7Z,10Z,13Z,16Z,19Z)); Water; cis-Vaccenoyl-CoA

Pathway: De Novo Triacylglycerol Biosynthesis TG(18:1(11Z)/18:4(6Z,9Z,12Z,15Z)/22:5(7Z,10Z,13Z,16Z,19Z)) (SMP0090238, PW091258)